pyrimidine deoxyribonucleotides de novo biosynthesis I in an organism or community that the file does not name
Subsystem of Oscillatoria-nigro-viridis (paromita98/RECONSTRUCTION-OF-GENOME-SCALE-METABOLIC-MODEL), a genome-scale metabolic model of an organism or community that the file does not name. It holds 30 reactions and 9 genes.

reaction | equation | compartment | EC | gene rule | PMID
rxn00062_c0: ATP phosphohydrolase (protein-secreting) | H2O + ATP => Phosphate + H+ + ADP | cytosol | 7.1.2.2, 3.6.3.14 | (NC_019729_1_1818653_1817271 and NC_019729_1_2133507_2134922) or NC_019729_1_2067097_2065625 or NC_019729_1_3530914_3530168 or NC_019729_1_3712547_3711777 or NC_019729_1_4109895_4111391 or NC_019729_1_4946256_4947989 or NC_019729_1_5231534_5232694 or NC_019729_1_5794789_5793719 | -
rxn00076_c0: NAD+ phosphohydrolase | H2O + NAD => 2 H+ + AMP + Nicotinamide ribonucleotide | cytosol | 3.6.1.9, 3.6.1.19 | - | -
rxn00107_c0: ATP:2'-deoxy-5-hydroxymethylcytidine-5'-diphosphate phosphotransferase | ATP + 2'-Deoxy-5-hydroxymethylcytidine-5'-diphosphate <=> ADP + 2'-Deoxy-5-hydroxymethylcytidine-5'-triphosphate | cytosol | 2.7.4.6 | - | -
rxn00117_c0: ATP:UDP phosphotransferase | ATP + UDP <=> ADP + UTP | cytosol | 2.7.4.6 | - | -
rxn00463_c0: Uridine triphosphate pyrophosphohydrolase | H2O + UTP => PPi + 2 H+ + UMP | cytosol | 3.6.1.9, 3.6.1.19 | - | -
rxn00121_c0: FAD nucleotidohydrolase | H2O + FAD => 2 H+ + AMP + FMN | cytosol | 3.6.1.9, 3.6.1.19 | - | -
rxn00212_c0: UDP-glucose glucophosphohydrolase | H2O + UDP-glucose => 2 H+ + UMP + Glucose-1-phosphate | cytosol | 3.6.1.9, 3.6.1.19 | - | -
rxn00237_c0: ATP:GDP phosphotransferase | ATP + GDP <=> ADP + GTP | cytosol | 2.7.4.6 | - | -
rxn00238_c0: ATP:nucleoside-diphosphate phosphotransferase | ATP + NDP <=> ADP + NTP | cytosol | 2.7.4.6 | - | -
rxn00301_c0: GTP diphosphohydrolase (diphosphate-forming) | H2O + GTP => PPi + 2 H+ + GMP | cytosol | 3.6.1.9, 3.6.1.19 | - | -
rxn00359_c0: 3'-phosphoadenylyl-sulfate sulfohydrolase | H2O + 3-phosphoadenylylsulfate => 2 H+ + Adenosine 3-5-bisphosphate + Sulfate | cytosol | 3.6.1.9, 3.6.1.19 | - | -
rxn00409_c0: ATP:CDP phosphotransferase | ATP + CDP <=> ADP + CTP | cytosol | 2.7.4.6 | - | -
rxn00515_c0: ATP:IDP phosphotransferase | ATP + IDP <=> ADP + ITP | cytosol | 2.7.4.6 | - | -
rxn00514_c0: Inosine 5'-triphosphate pyrophosphohydrolase | H2O + ITP => PPi + 2 H+ + IMP | cytosol | 3.6.1.9, 3.6.1.19 | - | -
rxn00839_c0: ATP:dADP phosphotransferase | ATP + dADP <=> ADP + dATP | cytosol | 2.7.4.6 | - | -
rxn01353_c0: ATP:dGDP phosphotransferase | ATP + dGDP <=> ADP + dGTP | cytosol | 2.7.4.6 | - | -
rxn01351_c0: 2'-Deoxyguanosine 5'-triphosphate diphosphohydrolase | H2O + dGTP => PPi + 2 H+ + dGMP | cytosol | 3.6.1.9, 3.6.1.19 | - | -
rxn01513_c0: ATP:dTMP phosphotransferase | H+ + ATP + dTMP <=> ADP + dTDP | cytosol | 2.7.4.12, 2.7.4.13, 2.7.4.9 | - | -
rxn01512_c0: ATP:dTDP phosphotransferase | ATP + dTDP <=> ADP + TTP | cytosol | 2.7.4.6 | - | -
rxn01673_c0: ATP:dCDP phosphotransferase | ATP + dCDP <=> ADP + dCTP | cytosol | 2.7.4.6 | - | -
rxn01962_c0: XTP pyrophosphohydrolase | H2O + XTP => PPi + 2 H+ + XMP | cytosol | 3.6.1.9, 3.6.1.19 | - | -
rxn02154_c0: Deamino-NAD+ nucleotidohydrolase | H2O + Deamido-NAD => 2 H+ + AMP + Nicotinate ribonucleotide | cytosol | 3.6.1.9, 3.6.1.19 | - | -
rxn02176_c0: Dephospho-CoA nucleotidohydrolase | H2O + Dephospho-CoA => 2 H+ + AMP + Phosphopantetheine | cytosol | 3.6.1.9, 3.6.1.19 | - | -
rxn02517_c0: ATP:dIDP phosphotransferase | ATP + dIDP <=> ADP + dITP | cytosol | 2.7.4.6 | - | -
rxn02518_c0: 2'-Deoxyinosine-5'-triphosphate pyrophosphohydrolase | H2O + dITP => PPi + 2 H+ + dIMP | cytosol | 3.6.1.9, 3.6.1.19 | - | -
rxn05763_c0: Dinucleotide nucleotidohydrolase | H2O + Dinucleotide => 2 Mononucleotide | cytosol | 3.6.1.9, 3.6.1.19 | - | -
rxn11771_c0: inosine triphosphate pyrophosphatase | H2O + 6-Thioinosine-5'-triphosphate => PPi + H+ + 6-Thioinosine 5'-monophosphate | cytosol | 3.6.1.9, 3.6.1.19 | - | -
rxn01517_c0: ATP:dUMP phosphotransferase | H+ + ATP + dUMP <=> ADP + dUDP | cytosol | 2.7.4.12, 2.7.4.13, 2.7.4.9 | - | -
rxn01678_c0: ATP:dUDP phosphotransferase | ATP + dUDP <=> ADP + dUTP | cytosol | 2.7.4.6 | - | -
rxn01519_c0: dUTP nucleotidohydrolase | H2O + dUTP => PPi + 2 H+ + dUMP | cytosol | 3.6.1.9, 3.6.1.19 | - | -